Nitrosomonas_europaea_ATCC_19718_SEED_model (chaplenf/microBiome-v2.1): genome-scale metabolic model of Nitrosomonas europaea ATCC 19718
File iFC578.xml in the GitHub repository chaplenf/microBiome-v2.1.

The model has 1102 reactions, 1092 metabolites and 578 genes. Metabolites by compartment: cytosol 937, periplasm 153, extracellular space 1, boundary 1.
The model file names no subsystems; reactions are grouped by the subsystem or pathway that their identifiers have in BiGG, VMH, KEGG or MetaCyc, so a group may be only a fragment of its pathway.

Subsystems (reactions, genes):
- Reactions with no subsystem: 295, 178
- Transport: 92, 54
- Exchange and demand reactions: 83, 0
- Purine metabolism: 58, 34
- Fatty acid biosynthesis: 37, 10
- Pyrimidine metabolism: 33, 28
- Cysteine and methionine metabolism: 29, 18
- Glycine, serine and threonine metabolism: 25, 26
- Phenylalanine, tyrosine and tryptophan biosynthesis: 21, 17
- Porphyrin and chlorophyll metabolism: 19, 15
- Lipopolysaccharide biosynthesis: 18, 2
- Fatty acid elongation: 18, 3
- Arginine and proline metabolism: 17, 13
- Ubiquinone and other terpenoid-quinone biosynthesis: 17, 14
- Folate biosynthesis: 15, 8
- Glycolysis / Gluconeogenesis: 15, 17
- Pantothenate and CoA biosynthesis: 14, 10
- Amino sugar and nucleotide sugar metabolism: 14, 13
- Valine, leucine and isoleucine biosynthesis: 13, 7
- Alanine, aspartate and glutamate metabolism: 13, 13
- Terpenoid backbone biosynthesis: 12, 8
- Histidine metabolism: 11, 14
- One carbon pool by folate: 11, 5
- Glycerophospholipid metabolism: 11, 8
- Citrate cycle (TCA cycle): 11, 9
- Lysine biosynthesis: 10, 9
- Fatty Acid Degradation: 10, 4
- Glyoxylate and dicarboxylate metabolism: 10, 14
- Nicotinate and nicotinamide metabolism: 10, 10
- Riboflavin metabolism: 9, 5
- Pentose phosphate pathway: 9, 9
- Thiamine metabolism: 8, 5
- Peptidoglycan biosynthesis: 7, 5
- Lysine degradation: 7, 6
- Vitamin B6 metabolism: 7, 7
- Valine, leucine and isoleucine degradation: 7, 4
- Pyruvate metabolism: 6, 8
- Glutathione metabolism: 6, 8
- Nitrogen metabolism: 6, 11
- Streptomycin biosynthesis: 6, 6
- Propanoate metabolism: 6, 4
- Biotin metabolism: 5, 5
- Carbon fixation in photosynthetic organisms: 5, 6
- Starch and sucrose metabolism: 4, 4
- Methane metabolism: 4, 3
- Fructose and mannose metabolism: 3, 3
- beta-Alanine metabolism: 3, 2
- Glycerolipid metabolism: 3, 4
- superpathway of chorismate metabolism: 3, 1
- D-Alanine metabolism: 3, 3
- D-Glutamine and D-glutamate metabolism: 3, 3
- Lipid A-core biosynthesis (E. coli K-12): 2, 0
- long-chain fatty acid activation: 2, 4
- Pentose and glucuronate interconversions: 2, 3
- Phenylalanine metabolism: 2, 4
- glycerol-3-phosphate to cytochrome bo oxidase electron transfer: 2, 1
- Taurine and hypotaurine metabolism: 2, 2
- Inositol phosphate metabolism: 2, 1
- Galactose metabolism: 2, 3
- Sulfur metabolism: 2, 3
- Selenocompound metabolism: 1, 1
- glycerol degradation V: 1, 1
- L-leucine degradation I: 1, 0
- superpathway of (Kdo)2-lipid A biosynthesis: 1, 0
- Tropane, piperidine and pyridine alkaloid biosynthesis: 1, 0
- aminopropanol phosphate biosynthesis II: 1, 0
- superpathway of phospholipid biosynthesis I (bacteria): 1, 2
- superpathway of histidine, purine, and pyrimidine biosynthesis: 1, 1
- Tyrosine metabolism: 1, 1
- L-lysine biosynthesis I: 1, 1
- pyruvate fermentation to hexanol (engineered): 1, 1
- Carbon fixation pathways in prokaryotes: 1, 3
- ophiobolin F biosynthesis: 1, 2
- rubber biosynthesis: 1, 1
- enterobacterial common antigen biosynthesis: 1, 1
- Cyanoamino acid metabolism: 1, 1
- superoxide radicals degradation: 1, 1
- pentose phosphate pathway (oxidative branch) I: 1, 1
- aerobic respiration I (cytochrome c): 1, 15
- sedoheptulose bisphosphate bypass: 1, 1
- formaldehyde assimilation I (serine pathway): 1, 0
- ATP biosynthesis: 1, 8

Biomass reaction Biomass: Protein biosynthesis + RNA transcription + DNA replication + 0.000177 10-Formyltetrahydrofolate + 0.000177 2-Demethylmenaquinol 8 + 0.000177 5-Methyltetrahydrofolate + 0.000221 Acetyl-CoA + 0.531953 L-Alanine + 0.000177 S-Adenosyl-L-methionine + 0.306309 L-Arginine + 0.249625 L-Asparagine + 0.249625 L-Aspartate + 1059.94 ATP + 0.00397 Ca2+ + 0.000177 Chorismate + 0.00397 Cl- + 0.00564533 cardiolipin tetrahexadec-9-enoyl + 0.002761 cardiolipin tetrahexadecanoyl + 0.000132 CoA + 0.006444 core oligosaccharide lipid A + 0.102603 CTP + 0.002647 Cu2+ + 0.094836 L-Cysteine + 0.01961 dATP + 0.020248 dCTP + 0.020248 dGTP + 0.01961 TTP + 0.000177 FAD + 0.005955 Fe2+ + 0.005955 fe3 + 0.272517 L-Glutamate + 0.272517 L-Glutamine + 0.634419 Glycine + 0.07401 Glycogen + 0.000177 GSH + 0.165305 GTP + 54.613 H2O + 0.000177 hemeO + 0.098106 L-Histidine + 0.300859 L-Isoleucine + 0.148874 K+ + 0.466549 L-Leucine + 0.355362 L-Lysine + 2.5e-05 Malonyl-CoA + 0.15915 L-Methionine + 0.006617 Mg_Mg + 0.000177 cpd000347 + 0.000177 Menaquinol 8 + 0.001412 NADH_C21H27N7O14P2 + 3.5e-05 NADH + 8.8e-05 NADP + 0.000265 NADPH + 0.009925 NH3 + 0.084681 phosphatidylethanolamine dihexadec-9enoyl + 0.041416 phosphatidylethanolamine dihexadecanoyl + 0.010292 Peptidoglycan polymer (n subunits) + 0.020323 Phosphatidylglycerophosphate dihexadec-9-enoyl + 0.00994 Phosphatidylglycerophosphate dihexadecanoyl + 0.191852 L-Phenylalanine + 0.000177 Heme + 0.003308 Phosphate + 0.228914 L-Proline + 0.027803 Putrescine + 0.000177 Pyridoxal phosphate + 0.000177 Ubiquinone-8 + 0.000177 Riboflavin + 0.223464 L-Serine + 0.000177 Siroheme + 0.003308 Sulfate + 0.005758 Spermidine + 7.8e-05 Succinyl-CoA + 0.000177 Tetrahydrofolate + 0.000177 TPP + 0.262706 L-Threonine + 0.058864 L-Tryptophan + 0.142799 L-Tyrosine + 5.5e-05 Bactoprenyl diphosphate + 0.110746 UTP + 0.438207 L-Valine => 1059.81 ADP + 1059.81 H+ + 1059.81 Phosphate + 0.5927 PPi + Biomass + 0.010292 Peptidoglycan polymer (n-1 subunits) + 0.07401 glycogen(n-1)